747.973 (emmamglass/PATHGENN): Reactions with no subsystem
Organism: Pasteurella multocida
86 reactions and 77 genes.
The model names genes by KEGG entries, such as psf:PSE_3210. These are probably homologs, not this organism's own genes.

1. tRNA-guanine:queuine tRNA-ribosyltransferase (rxn06485_c), EC 2.4.2.29
   Base Q + tRNA guanine ⇌ tRNA queuine + Guanine  (cytosol)
   Genes: psf:PSE_3210 or pdag:4362423_00462

2. dTDPglucose 4-epimerase (rxn32605_c), EC 5.1.3.2
   dTDPglucose ⇌ dTDP-galactose  (cytosol)
   Genes: pdag:4362423_00894 or srd:SD10_20540 or dfd:Desfe_0535

3. CTP:tRNA cytidylyltransferase (rxn16221_c), EC 2.7.7.72
   tRNA with a 3' cytidine + CTP ⇌ tRNA with a 3' CC + PPi + H+  (cytosol)
   Genes: csb:CLSA_c26190 or pdag:4362423_00618 or fmo:C4N19_00565

4. ATP:tRNA adenylyltransferase (rxn16223_c), EC 2.7.7.72
   tRNA with a 3' CC + ATP ⇌ tRNA with a 3' CCA end + PPi + H+  (cytosol)
   Genes: csb:CLSA_c26190 or pdag:4362423_00618 or fmo:C4N19_00565

5. Udp-N-Acetyl-D-Galactosamine:D-Glucuronyl-N-Acetyl-1,3-Beta-D-Galactosaminylproteoglycan Beta-1,4-N-Acetylgalactosaminyltransferase (rxn06741_c), EC 2.4.1.175
   D-Glucuronyl-N-acetyl-1,3-beta-D-galactosaminylproteoglycan + UDP-N-acetyl-D-galactosamine ⇌ N-Acetyl-beta-D-galactosaminyl-1,4-beta-D-glucuronyl-N-acetyl-1,3- beta-D-galactosaminylproteoglycan + UDP  (cytosol)
   Genes: cph:Cpha266_2341

6. ATP:adenylylsulfate 3'-phosphotransferase (rxn03372_c), EC 2.7.1.25
   ATP + Adenylylselenate ⇌ 3'-Phosphoadenylylselenate + ADP + H+  (cytosol)
   Genes: cad:Curi_c25190 or lug:FPZ22_04235 or bju:BJ6T_83700 or nch:A0U93_07010

7. (S)-2-Acetolactate pyruvate-lyase (carboxylating) (rxn34626_c), EC 2.2.1.6
   2-Hydroxyethyl-ThPP + Pyruvate ⇌ TPP + (2S)-2-hydroxy-2-methyl-3-oxobutanoate  (cytosol)
   Genes: pdag:4362423_01664 or pdag:4362423_01064 or pdag:4362423_01063 or pdag:4362423_01663

8. (S)-2-Aceto-2-hydroxybutanoate pyruvate-lyase (carboxylating) (rxn31792_c), EC 2.2.1.6
   2-Oxobutyrate + 2-Hydroxyethyl-ThPP ⇌ 2-Aceto-2-hydroxybutanoate + TPP  (cytosol)
   Genes: pdag:4362423_01664 or pdag:4362423_01064 or pdag:4362423_01063 or pdag:4362423_01663

9. 2-Acetolactate pyruvate-lyase (carboxylating) (rxn33391_c), EC 2.2.1.6
   Pyruvate + 2-Hydroxyethyl-ThPP ⇌ TPP + ALCTT  (cytosol)
   Genes: pdag:4362423_01064 or pdag:4362423_01063 or pdag:4362423_01663

10. 3'(2'),5'-BISPHOSPHATE-NUCLEOTIDASE-RXN (rxn32810_c), EC 3.1.3.7
   H2O + Adenosine 3-5-bisphosphate → Phosphate + AMP  (cytosol)
   Genes: pdag:4362423_01731 or dal:Dalk_2742 or pdag:4362423_00754

11. tRNA containing 5-carboxymethylaminomethyl-2-thiouridine:oxygenoxidoreductase (rxn13976_c), EC 1.5.3.-
   tRNA containing cnm5s2U + H2O + O2 ⇌ tRNA containing 5-aminomethyl-2-thiouridine + H2O2 + Glyoxalate  (cytosol)
   Genes: pdag:4362423_00206

12. S-adenosyl-L-methionine:tRNA 5-methylaminomethyl-2-thiouridinemethyltransferase (rxn14216_c), EC 2.1.1.61
   tRNA containing 5-aminomethyl-2-thiouridine + S-Adenosyl-L-methionine ⇌ tRNA containing 5-methylaminomethyl-2-thiouridylate + S-Adenosyl-homocysteine + H+  (cytosol)
   Genes: pdag:4362423_00206

13. Cyanoglycoside glucohydrolase (rxn32425_c), EC 3.2.1.21
   Cyanoglycoside + H2O ⇌ Cyanohydrin + D-Glucose  (cytosol)
   Genes: noa:BKM31_32915 or now:GBF35_11770

14. Histidinol dehydrogenase (rxn28381_c), EC 1.1.1.23
   H2O + 2 NAD + L-Histidinol ⇌ 2 NADH + 3 H+ + L-Histidine  (cytosol)
   Genes: pdag:4362423_02110

15. Protein biosynthesis (protein_rxn)
   0.5 L-Alanine + 0.25 L-Arginine + 0.5 L-Asparagine + 0.5 L-Aspartate + 0.05 L-Cysteine + 0.25 L-Glutamine + 0.5 L-Glutamate + 0.5 Glycine + 0.05 L-Histidine + 0.5 L-Isoleucine + 0.5 L-Leucine + 0.5 L-Lysine + 0.25 L-Methionine + 0.5 L-Phenylalanine + 0.25 L-Proline + 0.5 L-Serine + 0.5 L-Threonine + 0.05 L-Tryptophan + 0.25 L-Tyrosine + 0.5 L-Valine + H2O + 20 ATP → Protein biosynthesis + 20 ADP + 20 Phosphate  (cytosol)

16. Biomass Reaction (biomass_GmNeg)
   0.4 Protein biosynthesis + 0.15 RNA transcription + 0.05 DNA replication + 0.05 Lipid + 0.2 Cofactor Pool + 20 H2O + 20 ATP → Biomass + 20 ADP + 20 Phosphate  (cytosol)

17. Acylphosphatase (rxn34191_c), EC 3.6.1.7
   1,3-Bisphospho-D-glycerate + H2O → 3-Phosphoglycerate + Phosphate + H+  (cytosol)
   Genes: pdag:4362423_00604 or pecq:AD017_30410

18. Methanol Hydrogen Peroxide Oxidoreductase (rxn31397_c), EC 1.11.1.21, 1.11.1.6, 1.11.1.7
   Methanol + H2O2 → Formaldehyde + 2 H2O  (cytosol)
   Genes: pdag:4362423_01334

19. Glucose 6-Phosphate Dehydrogenase (G6P-A) (rxn35355_c), EC 1.1.1.49
   NADP + 6-O-phosphonato-alpha-D-glucopyranose ⇌ NADPH + H+ + 6-phospho-D-glucono-1-5-lactone  (cytosol)
   Genes: pdag:4362423_01732

20. UDP-glucose:ditrans,octacis-undecaprenyl-phosphate glucose phosphotransferase (rxn16485_c), EC 2.7.8.31
   (2Z,6Z,10Z,14Z,18Z,22Z,26Z,30Z,34E,38E)-3,7,11,15,19,23,27,31,35,39,43-undecamethyltetratetraconta-2,6,10,14,18,22,26,30,34,38,42-undecaen-1-yl phosphate + UDP-glucose ⇌ alpha-D-Glucopyranosyl-diphospho-ditrans,octacis-undecaprenol + UMP  (cytosol)
   Genes: bic:LMTR13_09660

21. UDP-N-acetyl-D-glucosamine:protein-O-beta-N-acetyl-D-glucosaminyl transferase (rxn16520_c), EC 2.4.1.255
   [Protein]-L-serine + UDP-N-acetylglucosamine ⇌ [Protein]-3-O-(N-acetyl-D-glucosaminyl)-L-serine + UDP  (cytosol)
   Genes: lpav:PLANPX_3760

22. Protein N6 Octanoyl Lysine Sulfur Sulfurtransferase (rxn31528_c)
   2 S + Protein N6-(octanoyl)lysine + S-Adenosyl-L-methionine ⇌ Protein N6-(lipoyl)lysine + L-Methionine + H+ + 5'-Deoxyadenosine  (cytosol)
   Genes: pdag:4362423_00087

23. Fadh2:Nad+ Oxidoreductase (rxn08458_c), EC 1.5.1.37
   FAD + NADH + H+ ⇌ FADH2 + NAD  (cytosol)
   Genes: pdag:4362423_01844 or lde:LDBND_1905

24. Reduced-Riboflavin:Nad+ Oxidoreductase (rxn08521_c), EC 1.5.1.30, 1.5.1.41
   Riboflavin + NADH + 2 H+ ⇌ Reduced riboflavin + NAD  (cytosol)
   Genes: pdag:4362423_01844 or lde:LDBND_1905

25. Udp Glucose Nad 6 Oxidoreductase (rxn31394_c)
   H2O + NAD + UDP-glucose → NADH + 4 H+ + UDPglucuronate  (cytosol)
   Genes: pdag:4362423_01257

26. Alpha-D-Glucuronate:N-Acetyl-Beta-D-Galactosaminyl-(1->4)-Beta-D-Glucuronosyl-Proteoglycan 3-Beta-Glucuronosyltransferase (rxn07241_c), EC 2.4.1.226
   N-Acetyl-beta-D-galactosaminyl-(1->4)-beta-D- glucuronosylproteoglycan + UDPglucuronate ⇌ beta-D-Glucuronosyl-(1->3)-N-acetyl-beta-D-galactosaminyl-(1->4)- beta-D-glucuronosylproteoglycan + UDP  (cytosol)
   Genes: cph:Cpha266_2341

27. Atp:L-Selenomethione S-Adenosyltransferase (rxn03264_c), EC 2.5.1.6
   H2O + ATP + Selenomethionine ⇌ Se-Adenosylselenomethionine + Phosphate + PPi + H+  (cytosol)
   Genes: pdag:4362423_01207

28. Pled (rxn26310_c), EC 2.7.7.65
   2 GTP ⇌ cdiGMP + 2 PPi + 2 H+  (cytosol)
   Genes: mzi:HWN40_06070 or gba:J421_2715 or swo:Swol_0600 or pace:A6070_10080

29. Fructokinase (rxn33497_c), EC 2.7.1.1, 2.7.1.4
   ATP + D-Fructose ⇌ ADP + H+ + D-fructose-6-phosphate  (cytosol)
   Genes: pdag:4362423_01914 or pdag:4362423_02000

30. [enzyme]-S-sulfanylcysteine:tRNA-uridine sulfurtransferase(ATP-hydrolysing) (rxn14132_c), EC 2.8.1.4
   tRNA uridine + C15812 + ATP ⇌ tRNA containing s2U + C15811 + PPi + AMP  (cytosol)
   Genes: pdag:4362423_01556 or rxy:Rxyl_1354 or fph:Fphi_1863

31. Monocarboxylic acid amide amidohydrolase (rxn06522_c), EC 3.5.1.4
   Monocarboxylic acid amide + H2O ⇌ NH3 + Carboxylic acid  (cytosol)
   Genes: lagg:B0E33_10030

32. O3-Acetyl-L-serine acetate-lyase (adding hydrogen sulfide) (rxn33241_c), EC 2.5.1.47, 2.5.1.49
   H2S2O3 + O-Acetyl-L-serine + trdrd ⇌ Acetate + H+ + Sulfite + L-Cysteine + trdox  (cytosol)
   Genes: pfla:Pflav_073950 or pdag:4362423_02060 or pdag:4362423_00525

33. Hydrogen Sulfide Nadp Oxidoreductase (rxn31408_c)
   3 H2O + NADP + H2S ⇌ NADPH + 5 H+ + Sulfite  (cytosol)
   Genes: adp:NCTC12871_00540 or ssif:AL483_09595 or rpc:RPC_0660

34. O-Succinylhomoserine (Thiol)-Lyase (rxn32907_c), EC 2.5.1.48
   L-Cysteine + O-Succinyl-L-homoserine → Cystathionine + Succinate + H+  (cytosol)
   Genes: pdag:4362423_01287

35. Purine-Nucleoside:Phosphate Ribosyltransferase (rxn01684_c), EC 2.4.2.1
   Purine + Ribose 1-phosphate → Nebularine + Phosphate  (cytosol)
   Genes: pdag:4362423_01596

36. Dihydrolipoamide Dehydrogenase (rxn38078_c), EC 1.8.1.4
   NAD + Dihydrolipoamide ⇌ NADH + H+ + Lipoamide  (cytosol)
   Genes: pdag:4362423_00573

37. PYRUVATEDECARB-RXN (rxn38276_c), EC 1.2.4.1
   Lipoamide + Pyruvate + H+ → S-Acetyldihydrolipoamide + CO2  (cytosol)
   Genes: pdag:4362423_00571

38. 3-Methyl-2-Oxobutanoate:Lipoamide Oxidoreductase(Decarboxylating And Acceptor-2-Methylpropanoylating) (rxn30541_c), EC 1.2.4.4
   H+ + 3-Methyl-2-oxobutanoate + Lipoamide → S-(2-Methylpropionyl)-dihydrolipoamide + CO2  (cytosol)
   Genes: vbs:EGM51_15505

39. 2-oxoisovalerate dehydrogenase, putative / 3-methyl-2-oxobutanoate dehydrogenase, putative / branched-chain alpha-keto acid dehydrogenase E1 alpha subunit, putative (rxn31250_c), EC 1.2.4.4
   2-Oxo-3-methylvalerate + H+ + Lipoamide ⇌ S-(2-Methylbutanoyl)-dihydrolipoamide + CO2  (cytosol)
   Genes: vbs:EGM51_15505

40. NADH:(quinone-acceptor) oxidoreductase (rxn06429_c), EC 1.6.5.2
   Vitamin K + NADH + H+ ⇌ Reduced Vitamin K + NAD  (cytosol)
   Genes: pdag:4362423_00578 or dgi:Desgi_2643 or esj:SJ05684_b55300

41. R05617_c (rxn31476_c)
   37 1-4-Dihydroxy-2-naphthoate + 14 Farnesylfarnesylgeraniol ⇌ 27 CO2 + 14 PPi + 135 H+ + 47 2dmmq7  (cytosol)
   Genes: pdag:4362423_02135

42. (FeFe)-hydrogenase (rxn35454_c), EC 1.12.7.2, 1.12.99.-
   2 H+ + 2 Reducedferredoxin ⇌ H2 + 2 Oxidizedferredoxin  (cytosol)
   Genes: chiz:HQ393_09295 or emi:Emin_1130

43. E 4 Hydroxy 3 Methylbut 2 En 1 Yl Diphosphate Oxidized Ferredoxin Oxidoreductase Hydrating (rxn31548_c)
   10 H+ + 5 2-C-methyl-D-erythritol2-4-cyclodiphosphate + 2 Reducedferredoxin ⇌ 5 H2O + 5 1-Hydroxy-2-methyl-2-butenyl 4-diphosphate + 2 Oxidizedferredoxin  (cytosol)

44. rxn41598_c, EC 1.18.6.2
   40 H2O + 40 ATP + N2 + 12 Reduced-ferredoxins ⇌ 40 ADP + 40 Phosphate + 2 NH3 + 26 H+ + 3 H2 + 12 Oxidized-ferredoxins  (cytosol)

45. Aconitate Hydratase, Glyoxysome (rxn35518_c), EC 4.2.1.3
   Citrate ⇌ Isocitrate  (cytosol)
   Genes: pdag:4362423_01146

46. 1.3.1.10-RXN (rxn37889_c), EC 1.3.1.104, 1.3.1.39
   Acyl-[acyl-carrier protein] + NADP ⇌ trans-2,3-Dehydroacyl-[acyl-carrier protein] + NADPH + H+  (cytosol)
   Genes: pdag:4362423_01168

47. N-Acetylmuramoyl-Ala amidohydrolase (rxn02875_c), EC 3.5.1.28
   N-Acetylmuramoyl-Ala + H2O ⇌ N-Acetyl-D-muramoate + L-Alanine  (cytosol)
   Genes: pdag:4362423_00562 or roc:HF520_02550 or spdr:G6053_23675

48. 4-(phosphonooxy)threonine:NAD oxidoreductase (rxn11663_c), EC 1.1.1.262
   NAD + 4-(Phosphonooxy)-threonine → NADH + CO2 + 3-Amino-2-oxopropyl phosphate  (cytosol)
   Genes: rhj:HZY79_12550

49. ATP:N-acetyl-D-glucosamine 1-phosphotransferase (rxn15882_c), EC 2.7.1.162
   ATP + N-Acetyl-beta-D-glucosamine ⇌ 2-acetamido-2-deoxy-1-O-phosphonato-alpha-D-glucopyranose + ADP + H+  (cytosol)
   Genes: sgn:SGRA_0649 or bapi:BBC0122_001370

50. Alpha-Amylase, Amy3, Putative / 1,4-Alpha-D-Glucan Glucanohydrolase, Putative (rxn31228_c), EC 3.2.1.1
   Starch ⇌ Dextrin  (cytosol)
   Genes: pdag:4362423_01762

51. glutathione-disulfide reductase (rxn34789_c), EC 1.8.1.7
   NADH + H+ + Oxidized glutathione ⇌ NAD + 2 GSH  (cytosol)
   Genes: pdag:4362423_02075

52. Fatty acid oxidation (tetradecanoate) (rxn10105_c)
   6 NADH + PPi + AMP + 7 Acetyl-CoA + 7 H+ + 6 FADH2 → Myristic acid + 6 H2O + ATP + 6 NAD + 7 CoA + 6 FAD  (cytosol)

53. Phospholipase A1 (phosphatidate, n-C14:0) (periplasm) (rxn09124_c), EC 3.1.1.32
   H2O + 1,2-ditetradecanoyl-sn-glycerol 3-phosphate ⇌ 2-tetradecanoyl-sn-glycerol 3-phosphate + H+ + Myristic acid  (cytosol)

54. Lysophospholipase L2 (2-acylglycerophosphotidate, n-C14:0) (rxn08818_c), EC 3.1.1.5
   H2O + 2-tetradecanoyl-sn-glycerol 3-phosphate ⇌ 2 H+ + Glycerol-3-phosphate + Myristic acid  (cytosol)

55. Phosphatidylglycerol synthase (n-C14:0) (rxn09109_c), EC 2.7.8.5
   CDP-1,2-ditetradecanoylglycerol + Glycerol-3-phosphate ⇌ Phosphatidylglycerophosphate ditetradecanoyl + CMP  (cytosol)

56. Lipid composition (lipid_rxn)
   0.005 Diglucosyl-1,2 dipalmitoylglycerol + 0.005 Phosphatidylglycerophosphate ditetradecanoyl + 0.005 Phosphatidylglycerophosphate dihexadecanoyl + 0.005 Phosphatidylglycerol dioctadecanoyl + 0.005 Diglucosyl-1,2 dimyristoylglycerol + 0.005 Monoglucosyl-1,2 dipalmitoylglycerol + 0.005 Monoglucosyl-1,2 dimyristoylglycerol → Lipid  (cytosol)

57. Lysophospholipase L2 (2-acylglycerophosphotidate, n-C16:0) (rxn08820_c), EC 3.1.1.5
   2-hexadecanoyl-sn-glycerol 3-phosphate + H2O ⇌ 2 H+ + Glycerol-3-phosphate + Palmitate  (cytosol)

58. Phosphatidylglycerol synthase (n-C16:0) (rxn09111_c), EC 2.7.8.5
   Glycerol-3-phosphate + CDP-1,2-dihexadecanoylglycerol ⇌ Phosphatidylglycerophosphate dihexadecanoyl + CMP  (cytosol)

59. Lysophospholipase L1 (2-acylglycerophosphotidate, n-C18:0) (periplasm) (rxn08801_c), EC 3.1.1.5
   1-octadecanoyl-sn-glycerol 3-phosphate + H2O ⇌ ocdca + H+ + Glycerol-3-phosphate  (cytosol)

60. Phospholipase A2 (phosphatidate, n-C18:0) (periplasm) (rxn09149_c), EC 3.1.1.4
   H2O + 1,2-dioctadecanoyl-sn-glycerol 3-phosphate ⇌ 2 H+ + ocdca + 1-octadecanoyl-sn-glycerol 3-phosphate  (cytosol)

61. Phospholipase A1 (phosphatidate, n-C16:0) (periplasm) (rxn09126_c), EC 3.1.1.32
   H2O + 1,2-dihexadecanoyl-sn-glycerol 3-phosphate ⇌ H+ + Palmitate + 2-hexadecanoyl-sn-glycerol 3-phosphate  (cytosol)

62. Sodium Pump (rxn18910_c), EC 3.6.3.9, 7.2.2.l
   2 K+ [extracellular] + 3 Na+ [extracellular] + H2O [extracellular] + ATP [cytosol] ⇌ 2 K+ [cytosol] + 3 Na+ [cytosol] + ADP [cytosol] + Phosphate [cytosol] + H+ [cytosol]

63. myristoyl-UDP-glucosyltransferase (monoglucosyl) (rxn10281_c)
   1,2-Diacyl-sn-glycerol ditetradecanoyl + UDP-glucose ⇌ UDP + Monoglucosyl-1,2 dimyristoylglycerol  (cytosol)

64. myristoyl-UDP-glucosyltransferase (diglucosyl) (rxn10272_c)
   Monoglucosyl-1,2 dimyristoylglycerol + UDP-glucose ⇌ Diglucosyl-1,2 dimyristoylglycerol + UDP  (cytosol)

65. Nicotinate Nucleotide Pyrophosphate Phosphoribosyltransferase Carboxylating (rxn31437_c)
   H+ + 5 PRPP + 3 Quinolinate → 6 PPi + 13 CO + 3 Nicotinate ribonucleotide  (cytosol)

66. Protoporphyrinogen oxidase (rxn28460_c), EC 1.3.3.4
   3 O2 + 6 H+ + ProtoporphyrinogenIX ⇌ 6 H2O + Protoporphyrin  (cytosol)

67. CDP-Diacylglycerol pyrophostatase (n-C14:0) (rxn08200_c), EC 3.6.1.26
   CDP-1,2-ditetradecanoylglycerol + H2O ⇌ 1,2-ditetradecanoyl-sn-glycerol 3-phosphate + CMP + H+  (cytosol)

68. diacylglycerol kinase (n-C14:0) (rxn08295_c), EC 2.7.1.107
   ATP + 1,2-Diacyl-sn-glycerol ditetradecanoyl ⇌ ADP + 1,2-ditetradecanoyl-sn-glycerol 3-phosphate  (cytosol)

69. CDP-Diacylglycerol pyrophostatase (n-C16:0) (rxn08202_c), EC 3.6.1.26
   CDP-1,2-dihexadecanoylglycerol + H2O ⇌ 1,2-dihexadecanoyl-sn-glycerol 3-phosphate + CMP + H+  (cytosol)

70. diacylglycerol kinase (n-C16:0) (rxn34879_c), EC 2.7.1.107
   ATP + 1,2-Diacyl-sn-glycerol dihexadecanoyl ⇌ ADP + 1,2-dihexadecanoyl-sn-glycerol 3-phosphate  (cytosol)

71. palmitoyl-UDP-glucosyltransferase (monoglucosyl) (rxn10280_c)
   1,2-Diacyl-sn-glycerol dihexadecanoyl + UDP-glucose ⇌ Monoglucosyl-1,2 dipalmitoylglycerol + UDP  (cytosol)

72. palmitoyl-UDP-glucosyltransferase (diglucosyl) (rxn10271_c)
   UDP-glucose + Monoglucosyl-1,2 dipalmitoylglycerol ⇌ UDP + Diglucosyl-1,2 dipalmitoylglycerol  (cytosol)

73. DNA replication (dna_rxn)
   dATP + 0.5 dCTP + TTP + 0.5 dGTP + 4 ATP + H2O → DNA replication + 4 ADP + 4 Phosphate + PPi  (cytosol)

74. RNA transcription (rna_rxn)
   0.5 CTP + 0.5 UTP + 2 ATP + 0.5 GTP + H2O → RNA transcription + 2 ADP + 2 Phosphate + PPi  (cytosol)

75. Hydrogen selenide:NADP+ oxidoreductase (rxn06418_c), EC 1.8.1.2
   3 H2O + 3 NADPH + Selenide ⇌ 3 NADP + 10 H+ + Selenite  (cytosol)

76. Cofactor Pool (cofactor_rxn)
   0.005 BIOT + 0.005 PAN + 0.005 Pyridoxol + 0.005 Folate + 0.005 Nicotinamide + 0.005 ABEE + 0.005 Riboflavin + 0.005 Thiamin + 0.005 Co2+ + 0.005 Mn2+ + 0.005 Mg + 0.005 Na+ + 0.005 Ca2+ + 0.005 Fe2+ + 0.005 K+ + 0.005 Cl- + 0.005 Acetyl-CoA + 0.0005 CoA + 0.0005 FAD + 0.005 NAD + 0.005 NADH + 0.005 NADP + 0.005 NADPH + 0.005 ATP + 0.005 ADP + 0.5 Phosphate + 0.005 PPi + 0.005 GTP + 0.005 GDP → Cofactor Pool  (cytosol)

77. Fatty acid oxidation (n-C16:0) (rxn10104_c)
   7 NADH + PPi + AMP + 8 Acetyl-CoA + 8 H+ + 7 FADH2 → 7 H2O + ATP + 7 NAD + 8 CoA + 7 FAD + Palmitate  (cytosol)

78. Fatty acid oxidation (octadecanoate) (rxn10106_c)
   8 NADH + PPi + AMP + 9 Acetyl-CoA + 9 H+ + 8 FADH2 → 8 H2O + ATP + 8 NAD + 9 CoA + 8 FAD + ocdca  (cytosol)

79. rxn40643_c, EC 1.14.14.47
   4 O2 + 2 L-Arginine + 4 H+ + 3 Reduced-flavodoxins ⇌ 4 H2O + 2 Citrulline + 2 NO + 3 Oxidized-flavodoxins  (cytosol)

80. nitric oxide, NAD(P)H2:oxygen oxidoreductase (rxn03990_c), EC 1.14.12.17
   NADH + 2 O2 + 2 NO → NAD + H+ + 2 Nitrate  (cytosol)

81. Nitrite:(acceptor) oxidoreductase (rxn14173_c), EC 1.7.99.4
   Nitrite + 2 Cytochrome c3+ + H2O ⇌ 2 Cytochrome c2+ + Nitrate + 3 H+  (cytosol)
   Genes: pdag:4362423_01706

82. Cytochrome C Oxidase (rxn33884_c), EC 1.7.2.1, 1.9.3.1
   O2 + 4 H+ + 4 Cytochrome c2+ ⇌ 2 H2O + 4 Cytochrome c3+  (cytosol)
   Genes: hhy:Halhy_4875

83. Acetyl-Coa Carboxylase (Biotin-Dependent) (rxn34705_c), EC 6.4.1.2
   Carboxybiotin-carboxyl-carrier protein + Acetyl-CoA ⇌ Holo-[carboxylase] + Malonyl-CoA  (cytosol)
   Genes: pdag:4362423_00889 or pdag:4362423_00773

84. biotin carboxylase (rxn34708_c), EC 6.3.4.14
   ATP + H2CO3 + Holo-[carboxylase] ⇌ ADP + Phosphate + H+ + Carboxybiotin-carboxyl-carrier protein  (cytosol)
   Genes: pdag:4362423_01236

85. cardiolipin hydrolase (periplasm, n-C18:0) (rxn08224_c)
   cardiolipin tetraoctadecanoyl + H2O ⇌ 1,2-dioctadecanoyl-sn-glycerol 3-phosphate + Phosphatidylglycerol dioctadecanoyl  (cytosol)

86. cardiolipin synthase (periplasmic, n-C18:0) (rxn08231_c)
   2 Phosphatidylglycerol dioctadecanoyl ⇌ Glycerol + cardiolipin tetraoctadecanoyl  (cytosol)

Genes: pdag:4362423_01706, psf:PSE_3210, pdag:4362423_00462, pdag:4362423_00894, srd:SD10_20540, dfd:Desfe_0535, csb:CLSA_c26190, pdag:4362423_00618, fmo:C4N19_00565, cph:Cpha266_2341, cad:Curi_c25190, lug:FPZ22_04235, bju:BJ6T_83700, nch:A0U93_07010, pdag:4362423_01664, pdag:4362423_01064, pdag:4362423_01063, pdag:4362423_01663, pdag:4362423_01731, dal:Dalk_2742, pdag:4362423_00754, pdag:4362423_00206, noa:BKM31_32915, now:GBF35_11770, pdag:4362423_02110, pdag:4362423_00604, pecq:AD017_30410, pdag:4362423_00571, pdag:4362423_01334, pdag:4362423_01732, bic:LMTR13_09660, lpav:PLANPX_3760, pdag:4362423_00087, pdag:4362423_01844, lde:LDBND_1905, pdag:4362423_01257, pdag:4362423_01207, mzi:HWN40_06070, gba:J421_2715, swo:Swol_0600, pace:A6070_10080, pdag:4362423_01914, pdag:4362423_02000, pdag:4362423_01556, rxy:Rxyl_1354, fph:Fphi_1863, lagg:B0E33_10030, pfla:Pflav_073950, pdag:4362423_02060, pdag:4362423_00525, pdag:4362423_01596, pdag:4362423_00573, pdag:4362423_00578, dgi:Desgi_2643, esj:SJ05684_b55300, adp:NCTC12871_00540, ssif:AL483_09595, rpc:RPC_0660, pdag:4362423_00889, pdag:4362423_00773, pdag:4362423_02135, chiz:HQ393_09295, emi:Emin_1130, pdag:4362423_01146, vbs:EGM51_15505, pdag:4362423_01168, pdag:4362423_01287, pdag:4362423_00562, roc:HF520_02550, spdr:G6053_23675, rhj:HZY79_12550, pdag:4362423_01236, sgn:SGRA_0649, bapi:BBC0122_001370, hhy:Halhy_4875, pdag:4362423_01762, pdag:4362423_02075